One subsystem of E3M18 (sirno/niche_expansion_data), a genome-scale metabolic model of an organism or community that the file does not name: 3 reactions and 3 genes.
The model file names no subsystems; reactions are grouped by the subsystem or pathway that their identifiers have in BiGG, VMH, KEGG or MetaCyc, so a group may be only a fragment of its pathway.

- ATP + Deoxyadenosine => ADP + DAMP + H+ in the cytosol. Deoxyadenosine kinase (EC 2.7.1.76), encoded by SEED_fig_6666666_289143_peg_4894.
- ATP + Deoxyguanosine => ADP + DGMP + H+ in the cytosol. Deoxyguanosine kinase (EC 2.7.1.113, 2.7.1.145, 2.7.1.74), encoded by SEED_fig_6666666_289143_peg_1825.
- Guanosine + H2O => Guanine + D-Ribose in the cytosol. Gnnuc (EC 3.2.2.8), encoded by SEED_fig_6666666_289143_peg_832.

Subsystem: Purine metabolism